Degradation of aromatic compounds - Pseudolysobacter antarcticus
KEGG pathway xbc01220
Organism: Pseudolysobacter antarcticus (Prokaryotes > Bacteria > other Gammaproteobacteria > Pseudolysobacter)
Derived from the reference map by orthology, which does not show that the pathway is active here.
Only part of this genome's gene assignments is listed here.
Class: Pathway map

Microorganisms are known to be capable of degrading diverse chemical substances including man-made chemicals in the environment that are mostly aromatic compounds. This diagram illustrates combination patterns of reaction modules for biodegradation of aromatic compounds, consisting of three main types of ring dihydroxylation modules, followed by meta- or ortho-cleavage modules, together with an optional preprocessing module for converting methyl group to carboxyl group on the aromatic ring.

## Reactions
- 2-Hydroxymuconate semialdehyde => 2-Hydroxymuconate. 2-Hydroxymuconate semialdehyde + NAD+ + H2O <=> 2-Hydroxymuconate + NADH + H+ (R02762, EC 1.2.1.85). Catalysed by aminomuconate-semialdehyde/2-hydroxymuconate-6-semialdehyde dehydrogenase: ELE36_12500.
- 2-Hydroxy-2,4-pentadienoate => 4-Hydroxy-2-oxopentanoate. 2-Hydroxy-2,4-pentadienoate + H2O <=> 4-Hydroxy-2-oxopentanoate (R02601, EC 4.2.1.80). Catalysed by 2-keto-4-pentenoate hydratase: ELE36_02920.
- 2-Hydroxy-5-methyl-cis,cis-muconic semialdehyde => 2-Hydroxy-5-methyl-cis,cis-muconate. 2-Hydroxy-5-methyl-cis,cis-muconic semialdehyde + NAD+ + H2O <=> 2-Hydroxy-5-methyl-cis,cis-muconate + NADH + H+ (R05353, EC 1.2.1.85). Catalysed by aminomuconate-semialdehyde/2-hydroxymuconate-6-semialdehyde dehydrogenase: ELE36_12500.
- 2-Oxo-2,3-dihydrofuran-5-acetate => 3-Oxoadipate. 2-Oxo-2,3-dihydrofuran-5-acetate + H2O <=> 3-Oxoadipate (R02991, EC 3.1.1.24). Catalysed by 3-oxoadipate enol-lactonase: ELE36_00900.
- 2-Carboxy-2,5-dihydro-5-oxofuran-2-acetate => 2-Oxo-2,3-dihydrofuran-5-acetate. 2-Carboxy-2,5-dihydro-5-oxofuran-2-acetate <=> 2-Oxo-2,3-dihydrofuran-5-acetate + CO2 (R03470, EC 4.1.1.44). Catalysed by 4-carboxymuconolactone decarboxylase: ELE36_00315.
- 1-Hydroxymethylnaphthalene => 1-Naphthaldehyde. 1-Hydroxymethylnaphthalene + NAD+ <=> 1-Naphthaldehyde + NADH + H+ (R06917, EC 1.1.1.1). Catalysed by S-(hydroxymethyl)glutathione dehydrogenase / alcohol dehydrogenase: ELE36_15215.
- (2-Naphthyl)methanol => 2-Naphthaldehyde. (2-Naphthyl)methanol + NAD+ <=> 2-Naphthaldehyde + NADH + H+ (R06927, EC 1.1.1.1). Catalysed by S-(hydroxymethyl)glutathione dehydrogenase / alcohol dehydrogenase: ELE36_15215.
